# Purine metabolism - Burkholderia pseudomallei MSHR520
KEGG pathway bpsd00230
Organism: Burkholderia pseudomallei MSHR520 (Prokaryotes > Bacteria > Betaproteobacteria > Burkholderia)
The steps and any description are KEGG's general ones. This genome's genes are matched to them by orthology.
Class: Metabolism > Nucleotide metabolism

## De novo purine biosynthesis, PRPP + glutamine => IMP (module M00048, complete in this genome)
Step 1: 5-Phospho-alpha-D-ribose 1-diphosphate + L-Glutamine => 5-Phosphoribosylamine. 5-Phosphoribosylamine + Diphosphate + L-Glutamate <=> L-Glutamine + 5-Phospho-alpha-D-ribose 1-diphosphate + H2O (R01072, EC 2.4.2.14). Catalysed by amidophosphoribosyltransferase: purF (BBX_4211).
Step 2: 5-Phosphoribosylamine => 5'-Phosphoribosylglycinamide. ATP + 5-Phosphoribosylamine + Glycine <=> ADP + Orthophosphate + 5'-Phosphoribosylglycinamide (R04144, EC 6.3.4.13). Catalysed by phosphoribosylamine---glycine ligase: purD (BBX_2806).
Step 3: 5'-Phosphoribosylglycinamide => 5'-Phosphoribosyl-N-formylglycinamide. 10-Formyltetrahydrofolate + 5'-Phosphoribosylglycinamide <=> Tetrahydrofolate + 5'-Phosphoribosyl-N-formylglycinamide (R04325, EC 2.1.2.2). Catalysed by phosphoribosylglycinamide formyltransferase 1: purN (BBX_3062). Alternatively: Formate + ATP + 5'-Phosphoribosylglycinamide <=> ADP + Orthophosphate + 5'-Phosphoribosyl-N-formylglycinamide (R06974, EC 6.3.1.21). Catalysed by phosphoribosylglycinamide formyltransferase 2: purT (BBX_2863).
Step 4: 5'-Phosphoribosyl-N-formylglycinamide => 2-(Formamido)-N1-(5'-phosphoribosyl)acetamidine. ATP + 5'-Phosphoribosyl-N-formylglycinamide + L-Glutamine + H2O <=> ADP + Orthophosphate + 2-(Formamido)-N1-(5'-phosphoribosyl)acetamidine + L-Glutamate (R04463, EC 6.3.5.3). Catalysed by phosphoribosylformylglycinamidine synthase: purL (BBX_1896).
Step 5: 2-(Formamido)-N1-(5'-phosphoribosyl)acetamidine => Aminoimidazole ribotide. ATP + 2-(Formamido)-N1-(5'-phosphoribosyl)acetamidine <=> ADP + Orthophosphate + Aminoimidazole ribotide (R04208, EC 6.3.3.1). Catalysed by phosphoribosylformylglycinamidine cyclo-ligase: purM (BBX_1026).
Step 6: Aminoimidazole ribotide => 5-Carboxyamino-1-(5-phospho-D-ribosyl)imidazole. ATP + Aminoimidazole ribotide + HCO3- <=> ADP + Orthophosphate + 5-Carboxyamino-1-(5-phospho-D-ribosyl)imidazole (R07404, EC 6.3.4.18). Catalysed by 5-(carboxyamino)imidazole ribonucleotide synthase: purK (BBX_3173).
Step 7: 5-Carboxyamino-1-(5-phospho-D-ribosyl)imidazole <=> 1-(5-Phospho-D-ribosyl)-5-amino-4-imidazolecarboxylate (R07405, EC 5.4.99.18). Catalysed by 5-(carboxyamino)imidazole ribonucleotide mutase: purE (BBX_3174).
Step 8: 1-(5-Phospho-D-ribosyl)-5-amino-4-imidazolecarboxylate <=> 1-(5'-Phosphoribosyl)-5-amino-4-(N-succinocarboxamide)-imidazole. ATP + 1-(5-Phospho-D-ribosyl)-5-amino-4-imidazolecarboxylate + L-Aspartate <=> ADP + Orthophosphate + 1-(5'-Phosphoribosyl)-5-amino-4-(N-succinocarboxamide)-imidazole (R04591, EC 6.3.2.6). Catalysed by phosphoribosylaminoimidazole-succinocarboxamide synthase: purC (BBX_3175).
Step 9: 1-(5'-Phosphoribosyl)-5-amino-4-(N-succinocarboxamide)-imidazole <=> 1-(5'-Phosphoribosyl)-5-amino-4-imidazolecarboxamide. 1-(5'-Phosphoribosyl)-5-amino-4-(N-succinocarboxamide)-imidazole <=> Fumarate + 1-(5'-Phosphoribosyl)-5-amino-4-imidazolecarboxamide (R04559, EC 4.3.2.2). Catalysed by adenylosuccinate lyase: purB (BBX_909).
Step 10: 1-(5'-Phosphoribosyl)-5-amino-4-imidazolecarboxamide => 1-(5'-Phosphoribosyl)-5-formamido-4-imidazolecarboxamide. 10-Formyltetrahydrofolate + 1-(5'-Phosphoribosyl)-5-amino-4-imidazolecarboxamide <=> Tetrahydrofolate + 1-(5'-Phosphoribosyl)-5-formamido-4-imidazolecarboxamide (R04560, EC 2.1.2.3). Catalysed by phosphoribosylaminoimidazolecarboxamide formyltransferase / IMP cyclohydrolase: purH (BBX_944).
Step 11: 1-(5'-Phosphoribosyl)-5-formamido-4-imidazolecarboxamide <=> IMP. IMP + H2O <=> 1-(5'-Phosphoribosyl)-5-formamido-4-imidazolecarboxamide (R01127, EC 3.5.4.10). Catalysed by phosphoribosylaminoimidazolecarboxamide formyltransferase / IMP cyclohydrolase: purH.

## Guanine ribonucleotide biosynthesis, IMP => GDP,GTP (module M00050, complete in this genome)
Step 1: IMP => Xanthosine 5'-phosphate. IMP + NAD+ + H2O <=> Xanthosine 5'-phosphate + NADH + H+ (R01130, EC 1.1.1.205). Catalysed by IMP dehydrogenase: guaB (BBX_1819).
Step 2: Xanthosine 5'-phosphate => GMP. ATP + Xanthosine 5'-phosphate + Ammonia <=> AMP + Diphosphate + GMP (R01230, EC 6.3.5.2). Catalysed by GMP synthase (glutamine-hydrolysing): guaA (BBX_1821), BBX_337. Alternatively: ATP + Xanthosine 5'-phosphate + L-Glutamine + H2O <=> AMP + Diphosphate + GMP + L-Glutamate (R01231, EC 6.3.5.2). Catalysed by GMP synthase (glutamine-hydrolysing): guaA, BBX_337.
Step 3: GMP <=> GDP. ATP + GMP <=> ADP + GDP (R00332, EC 2.7.4.8). Catalysed by guanylate kinase: gmk (BBX_1268).
Step 4: GDP <=> GTP. ATP + GDP <=> ADP + GTP (R00330, EC 2.7.4.6). Catalysed by nucleoside-diphosphate kinase: BBX_1991.

## Adenine ribonucleotide biosynthesis, IMP => ADP,ATP (module M00049, complete in this genome)
Step 1: IMP => N6-(1,2-Dicarboxyethyl)-AMP. GTP + IMP + L-Aspartate <=> GDP + Orthophosphate + N6-(1,2-Dicarboxyethyl)-AMP (R01135, EC 6.3.4.4). Catalysed by adenylosuccinate synthase: purA (BBX_2005).
Step 2: N6-(1,2-Dicarboxyethyl)-AMP => AMP. N6-(1,2-Dicarboxyethyl)-AMP <=> Fumarate + AMP (R01083, EC 4.3.2.2). Catalysed by adenylosuccinate lyase: purB.
Step 3: AMP <=> ADP. ATP + AMP <=> 2 ADP (R00127, EC 2.7.4.3). Catalysed by adenylate kinase: adk (BBX_3098).
Step 4: ADP <=> ATP. ATP + NDP <=> ADP + Nucleoside triphosphate (R00331, EC 2.7.4.6). Catalysed by nucleoside-diphosphate kinase: BBX_1991.

## Deoxyribonucleotide biosynthesis, ADP/GDP/CDP/UDP => dATP/dGTP/dCTP/dUTP (module M00053, complete in this genome)
Step 1: ADP => dADP. dADP + Thioredoxin disulfide + H2O <=> Thioredoxin + ADP (R02017, EC 1.17.4.1). Catalysed by ribonucleoside-diphosphate reductase alpha chain: BBX_4925, BBX_5543, BBX_844; ribonucleoside-diphosphate reductase beta chain: BBX_845.
Step 2: dADP <=> dATP. ATP + dADP <=> ADP + dATP (R01137, EC 2.7.4.6). Catalysed by nucleoside-diphosphate kinase: BBX_1991.
Step 3: New starting compound: GDP => dGDP. dGDP + Thioredoxin disulfide + H2O <=> GDP + Thioredoxin (R02019, EC 1.17.4.1). Catalysed by ribonucleoside-diphosphate reductase alpha chain: BBX_4925, BBX_5543, BBX_844; ribonucleoside-diphosphate reductase beta chain: BBX_845.
Step 4: dGDP <=> dGTP. ATP + dGDP <=> ADP + dGTP (R01857, EC 2.7.4.6). Catalysed by nucleoside-diphosphate kinase: BBX_1991.
Step 5: New starting compound: CDP => dCDP. dCDP + Thioredoxin disulfide + H2O <=> Thioredoxin + CDP (R02024, EC 1.17.4.1). Catalysed by ribonucleoside-diphosphate reductase alpha chain: BBX_4925, BBX_5543, BBX_844; ribonucleoside-diphosphate reductase beta chain: BBX_845.
Step 6: dCDP => dCTP. ATP + dCDP <=> ADP + dCTP (R02326, EC 2.7.4.6). Catalysed by nucleoside-diphosphate kinase: BBX_1991.
Step 7: New starting compound: UDP => dUDP. dUDP + Thioredoxin disulfide + H2O <=> Thioredoxin + UDP (R02018, EC 1.17.4.1). Catalysed by ribonucleoside-diphosphate reductase alpha chain: BBX_4925, BBX_5543, BBX_844; ribonucleoside-diphosphate reductase beta chain: BBX_845.
Step 8: dUDP => dUTP. ATP + dUDP <=> ADP + dUTP (R02331, EC 2.7.4.6). Catalysed by nucleoside-diphosphate kinase: BBX_1991.

## Adenine ribonucleotide degradation, AMP => Urate (module M00958, partly present)
Step 1: AMP => IMP. Reaction R00181. No gene is listed for this step.
Step 2: IMP => Inosine. IMP + H2O <=> Inosine + Orthophosphate (R01126, EC 3.1.3.5). Catalysed by 5'/3'-nucleotidase: surE (BBX_1983).
Step 3: From the substrate of step 1: AMP => Adenosine. AMP + H2O <=> Adenosine + Orthophosphate (R00183, EC 3.1.3.5). Catalysed by 5'/3'-nucleotidase: surE.
Step 4: Adenosine => Inosine. Adenosine + H2O <=> Inosine + Ammonia (R01560, EC 3.5.4.4). Catalysed by purine-nucleoside/S-methyl-5'-thioadenosine phosphorylase / adenosine deaminase: BBX_2016.
Step 5: Inosine <=> Hypoxanthine. Inosine + Orthophosphate <=> Hypoxanthine + alpha-D-Ribose 1-phosphate (R01863, EC 2.4.2.1). Catalysed by purine-nucleoside/S-methyl-5'-thioadenosine phosphorylase / adenosine deaminase: BBX_2016.
Step 6: Hypoxanthine => Xanthine. Hypoxanthine + NAD+ + H2O <=> Xanthine + NADH + H+ (R01768, EC 1.17.1.4). Catalysed by xanthine dehydrogenase large subunit: xdhB (BBX_1118).
Step 7: Xanthine => Urate. Xanthine + NAD+ + H2O <=> Urate + NADH + H+ (R02103, EC 1.17.1.4). Catalysed by xanthine dehydrogenase large subunit: xdhB.

## Purine degradation, xanthine => urea (module M00546, partly present)
Step 1: Xanthine => Urate. Reaction R02103 (xdhB), as in step 7 of module M00958.
Step 2: Urate => 5-Hydroxyisourate. Reaction R02106 or R09514. No gene is listed for this step.
Step 3: 5-Hydroxyisourate => 5-Hydroxy-2-oxo-4-ureido-2,5-dihydro-1H-imidazole-5-carboxylate. 5-Hydroxyisourate + H2O <=> 5-Hydroxy-2-oxo-4-ureido-2,5-dihydro-1H-imidazole-5-carboxylate (R06601, EC 3.5.2.17). Catalysed by 5-hydroxyisourate hydrolase: uraH (BBX_1837).
Step 4: 5-Hydroxy-2-oxo-4-ureido-2,5-dihydro-1H-imidazole-5-carboxylate => (S)-Allantoin. 5-Hydroxy-2-oxo-4-ureido-2,5-dihydro-1H-imidazole-5-carboxylate <=> (S)-Allantoin + CO2 (R06604, EC 4.1.1.97). Catalysed by 2-oxo-4-hydroxy-4-carboxy-5-ureidoimidazoline decarboxylase: uraD (BBX_1833).
Step 5: (S)-Allantoin <=> Allantoate. (S)-Allantoin + H2O <=> Allantoate (R02425, EC 3.5.2.5). Catalysed by allantoinase: BBX_1832.
Step 6: Allantoate <=> Urea. Allantoate + H2O <=> (S)-Ureidoglycolate + Urea (R02422, EC 3.5.3.4). Catalysed by allantoicase: alc (BBX_1834), alc (BBX_892).

## Guanine ribonucleotide degradation, GMP => Urate (module M00959, partly present)
Step 1: GMP => Guanosine. GMP + H2O <=> Guanosine + Orthophosphate (R01227, EC 3.1.3.5). Catalysed by 5'/3'-nucleotidase: surE.
Step 2: Guanosine <=> Guanine. Guanosine + Orthophosphate <=> Guanine + alpha-D-Ribose 1-phosphate (R02147, EC 2.4.2.1). Catalysed by purine-nucleoside/S-methyl-5'-thioadenosine phosphorylase / adenosine deaminase: BBX_2016.
Step 3: Guanine => Xanthine. Guanine + H2O <=> Xanthine + Ammonia (R01676, EC 3.5.4.3). Catalysed by guanine deaminase: guaD (BBX_1295).
Step 4: Xanthine => Urate. Reaction R02103 (xdhB), as in step 7 of module M00958.

## Further reactions
- D-Ribose 5-phosphate => 5-Phospho-alpha-D-ribose 1-diphosphate. ATP + D-Ribose 5-phosphate <=> AMP + 5-Phospho-alpha-D-ribose 1-diphosphate (R01049, EC 2.7.6.1). Catalysed by ribose-phosphate pyrophosphokinase: prs (BBX_3405).
- 1-(5'-Phosphoribosyl)-5-amino-4-imidazolecarboxamide <=> 5-Amino-4-imidazolecarboxyamide. 1-(5'-Phosphoribosyl)-5-amino-4-imidazolecarboxamide + Diphosphate <=> 5-Amino-4-imidazolecarboxyamide + 5-Phospho-alpha-D-ribose 1-diphosphate (R04378, EC 2.4.2.7). Catalysed by adenine phosphoribosyltransferase: apt (BBX_3385).
- AMP => Adenine. AMP + H2O <=> Adenine + D-Ribose 5-phosphate (R00182, EC 3.2.2.4). Catalysed by AMP nucleosidase: amn (BBX_4341).
- Adenine => Hypoxanthine. Adenine + H2O <=> Hypoxanthine + Ammonia (R01244, EC 3.5.4.2). Catalysed by adenine deaminase: add (BBX_1297).
- Hypoxanthine => IMP. IMP + Diphosphate <=> Hypoxanthine + 5-Phospho-alpha-D-ribose 1-diphosphate (R01132, EC 2.4.2.8). Catalysed by hypoxanthine phosphoribosyltransferase: BBX_839.
- dAMP <=> dADP. ATP + dAMP <=> ADP + dADP (R01547, EC 2.7.4.3). Catalysed by adenylate kinase: adk.
- dAMP <=> Deoxyadenosine. dAMP + H2O <=> Deoxyadenosine + Orthophosphate (R02088, EC 3.1.3.5). Catalysed by 5'/3'-nucleotidase: surE.
- AMP <=> Adenine. AMP + Diphosphate <=> Adenine + 5-Phospho-alpha-D-ribose 1-diphosphate (R00190, EC 2.4.2.7). Catalysed by adenine phosphoribosyltransferase: apt.
- Adenosine <=> AMP. ATP + Adenosine <=> ADP + AMP (R00185, EC 2.7.1.20). Catalysed by adenosine kinase: BBX_849.
- Adenosine <=> Adenine. Adenosine + Orthophosphate <=> Adenine + alpha-D-Ribose 1-phosphate (R01561, EC 2.4.2.1). Catalysed by purine-nucleoside/S-methyl-5'-thioadenosine phosphorylase / adenosine deaminase: BBX_2016.
- Xanthine => Xanthosine 5'-phosphate. Xanthosine 5'-phosphate + Diphosphate <=> Xanthine + 5-Phospho-alpha-D-ribose 1-diphosphate (R02142, EC 2.4.2.8). Catalysed by hypoxanthine phosphoribosyltransferase: BBX_839.
- Xanthosine 5'-phosphate => Xanthosine. Xanthosine 5'-phosphate + H2O <=> Xanthosine + Orthophosphate (R02719, EC 3.1.3.5). Catalysed by 5'/3'-nucleotidase: surE.
- (S)-Allantoin <=> (R)(-)-Allantoin (R03925, EC 5.1.99.3). Catalysed by allantoin racemase: BBX_1831.
- (S)-Ureidoglycolate <=> Urea + Glyoxylate. (S)-Ureidoglycolate <=> Glyoxylate + Urea (R00776, EC 4.3.2.3). Catalysed by ureidoglycolate lyase: allA (BBX_1835), BBX_893.
- Urea => HCO3- + Ammonia. Urea + 2 H2O <=> HCO3- + 2 Ammonia (R13420, EC 3.5.1.5). Catalysed by urease subunit alpha: ureC (BBX_1186); urease subunit beta: ureB (BBX_1187); urease subunit gamma: ureA (BBX_1188).
- Carbamoyl phosphate => HCO3- + Ammonia. ATP + Ammonia + HCO3- <=> ADP + Carbamoyl phosphate + H2O (R00150, EC 2.7.2.2). Catalysed by carbamate kinase: arcC (BBX_2204).
- P1,P4-Bis(5'-adenosyl)tetraphosphate => ADP. P1,P4-Bis(5'-adenosyl)tetraphosphate + H2O <=> 2 ADP (R00125, EC 3.6.1.41). Catalysed by bis(5'-nucleosyl)-tetraphosphatase (symmetrical): apaH (BBX_1158).
- 3',5'-Cyclic AMP => AMP. 3',5'-Cyclic AMP + H2O <=> AMP (R00191, EC 3.1.4.53). Catalysed by 3',5'-cyclic-AMP phosphodiesterase: BBX_2664.
- ATP => dATP. ATP + Formate <=> dATP + CO2 + H2O (R11634, EC 1.1.98.6). Catalysed by ribonucleoside-triphosphate reductase (formate): nrdD (BBX_1535).
- Guanine => GMP. GMP + Diphosphate <=> Guanine + 5-Phospho-alpha-D-ribose 1-diphosphate (R01229, EC 2.4.2.8). Catalysed by hypoxanthine phosphoribosyltransferase: BBX_839.
- dGTP => dGMP. dGTP + H2O <=> dGMP + Diphosphate (R01855, EC 3.6.1.-). Catalysed by XTP/dITP diphosphohydrolase: rdgB (BBX_1265).
- dGMP <=> Deoxyguanosine. dGMP + H2O <=> Deoxyguanosine + Orthophosphate (R01968, EC 3.1.3.5). Catalysed by 5'/3'-nucleotidase: surE.
- dGMP <=> dGDP. ATP + dGMP <=> ADP + dGDP (R02090, EC 2.7.4.8). Catalysed by guanylate kinase: gmk.
- N6-Succino-2-amino-2'-deoxyadenylate => dZMP. N6-Succino-2-amino-2'-deoxyadenylate <=> dZMP + Fumarate (R12851, EC 4.3.2.2). Catalysed by adenylosuccinate lyase: purB.
- dZMP => dZDP. dZMP + ATP <=> dZDP + ADP (R12852, EC 2.7.4.8). Catalysed by guanylate kinase: gmk.
- dZDP => dZTP. dZDP + ATP <=> dZTP + ADP (R12853, EC 2.7.4.6). Catalysed by nucleoside-diphosphate kinase: BBX_1991.
- dGTP => Deoxyguanosine. dGTP + H2O <=> Deoxyguanosine + Triphosphate (R01856, EC 3.1.5.1). Catalysed by dGTPase: dgt (BBX_623).
- GTP => Guanosine 3'-diphosphate 5'-triphosphate. ATP + GTP <=> AMP + Guanosine 3'-diphosphate 5'-triphosphate (R00429, EC 2.7.6.5). Catalysed by GTP pyrophosphokinase: BBX_2420; GTP diphosphokinase / guanosine-3',5'-bis(diphosphate) 3'-diphosphatase: BBX_1270.
- Guanosine 3'-diphosphate 5'-triphosphate <=> Guanosine 3',5'-bis(diphosphate). Guanosine 3'-diphosphate 5'-triphosphate + H2O <=> Guanosine 3',5'-bis(diphosphate) + Orthophosphate (R03409, EC 3.6.1.11, 3.6.1.40). Catalysed by exopolyphosphatase / guanosine-5'-triphosphate,3'-diphosphate pyrophosphatase: BBX_2589.
- Guanosine 3',5'-bis(diphosphate) <=> GDP. Guanosine 3',5'-bis(diphosphate) + H2O <=> GDP + Diphosphate (R00336, EC 3.1.7.2). Catalysed by GTP diphosphokinase / guanosine-3',5'-bis(diphosphate) 3'-diphosphatase: BBX_1270.
- GTP => dGTP. GTP + Formate <=> dGTP + CO2 + H2O (R11633, EC 1.1.98.6). Catalysed by ribonucleoside-triphosphate reductase (formate): nrdD.
- IDP <=> ITP. ATP + IDP <=> ADP + ITP (R00722, EC 2.7.4.6). Catalysed by nucleoside-diphosphate kinase: BBX_1991.
- ITP => IMP. ITP + H2O <=> IMP + Diphosphate (R00720, EC 3.6.1.66). Catalysed by XTP/dITP diphosphohydrolase: rdgB.
- ADP-ribose => D-Ribose 5-phosphate. ADP-ribose + H2O <=> AMP + D-Ribose 5-phosphate (R01054, EC 3.6.1.13, 3.6.1.-). Catalysed by ADP-ribose diphosphatase: BBX_2742.
- alpha-D-Ribose 1-phosphate <=> D-Ribose 5-phosphate (R01057, EC 5.4.2.2). Catalysed by phosphomannomutase / phosphoglucomutase: BBX_1179.
- XTP => Xanthosine 5'-phosphate. XTP + H2O <=> Xanthosine 5'-phosphate + Diphosphate (R02720, EC 3.6.1.66). Catalysed by XTP/dITP diphosphohydrolase: rdgB.
- dIDP <=> dITP. ATP + dIDP <=> ADP + dITP (R03530, EC 2.7.4.6). Catalysed by nucleoside-diphosphate kinase: BBX_1991.
- dITP => 2'-Deoxyinosine 5'-phosphate. dITP + H2O <=> 2'-Deoxyinosine 5'-phosphate + Diphosphate (R03531, EC 3.6.1.66). Catalysed by XTP/dITP diphosphohydrolase: rdgB.
- 2',3'-Cyclic AMP => 3'-AMP. 2',3'-Cyclic AMP + H2O <=> 3'-AMP (R03537, EC 3.1.4.16). Catalysed by 2',3'-cyclic-nucleotide 2'-phosphodiesterase / 3'-nucleotidase: cpdB (BBX_3530).
- 3'-AMP => Adenosine. 3'-AMP + H2O <=> Adenosine + Orthophosphate (R01562, EC 3.1.3.6). Catalysed by 2',3'-cyclic-nucleotide 2'-phosphodiesterase / 3'-nucleotidase: cpdB; 5'/3'-nucleotidase: surE.
- 2',3'-Cyclic GMP => Guanosine 3'-phosphate. 2',3'-Cyclic GMP + H2O <=> Guanosine 3'-phosphate (R05135, EC 3.1.4.16). Catalysed by 2',3'-cyclic-nucleotide 2'-phosphodiesterase / 3'-nucleotidase: cpdB.
- Guanosine 3'-phosphate => Guanosine. Guanosine 3'-phosphate + H2O <=> Guanosine + Orthophosphate (R02148, EC 3.1.3.6). Catalysed by 2',3'-cyclic-nucleotide 2'-phosphodiesterase / 3'-nucleotidase: cpdB; 5'/3'-nucleotidase: surE.
- Sulfate => Adenylyl sulfate. ATP + Sulfate <=> Diphosphate + Adenylyl sulfate (R00529, EC 2.7.7.4). Catalysed by sulfate adenylyltransferase subunit 1: cysN (BBX_3024); sulfate adenylyltransferase subunit 2: cysD (BBX_1728), cysD (BBX_3025).
- Adenylyl sulfate => 3'-Phosphoadenylyl sulfate. ATP + Adenylyl sulfate <=> ADP + 3'-Phosphoadenylyl sulfate (R00509, EC 2.7.1.25). Catalysed by adenylylsulfate kinase: cysC (BBX_1542), cysC (BBX_1712), cysC (BBX_2148), cysC (BBX_4498).

## Compounds on the reference map, across all species
ATP; ADP; CO2; Ammonia; AMP; GDP; Glycine; DNA; GTP; RNA; Glyoxylate; 3'-Phosphoadenylyl sulfate; Adenosine 3',5'-bisphosphate; Sulfate; L-Glutamine; ITP; Urea; IDP; D-Ribose 5-phosphate; 5-Phospho-alpha-D-ribose 1-diphosphate; IMP; dATP; GMP; Adenine; Carbamoyl phosphate; dADP; Oxalate; Adenosine; Adenylyl sulfate; Guanine; Hypoxanthine; dGTP; HCO3-; Inosine; ADP-ribose; Deoxyguanosine; dAMP; dGDP; dGMP; Urate; Xanthine; Guanosine; Allantoate; Deoxyadenosine; 3',5'-Cyclic AMP; (S)-Ureidoglycolate; alpha-D-Ribose 1-phosphate; Xanthosine 5'-phosphate; XTP; Oxalureate; 3',5'-Cyclic GMP; Guanosine 3',5'-bis(diphosphate); P1,P4-Bis(5'-adenosyl)tetraphosphate; P1,P4-Bis(5'-guanosyl) tetraphosphate; dIDP; dITP; 3'-AMP; Oxamate; Xanthosine; (S)-Ureidoglycine; (R)(-)-Allantoin; (S)-Allantoin; 2',3'-Cyclic AMP; N-Formiminoglycine; 5-Phosphoribosylamine; Aminoimidazole ribotide; Adenosine tetraphosphate; Inosine 5'-tetraphosphate; N6-(1,2-Dicarboxyethyl)-AMP; 5'-Phosphoribosylglycinamide; 5-Amino-4-imidazolecarboxyamide; 5'-Phosphoribosyl-N-formylglycinamide; P1,P4-Bis(5'-xanthosyl) tetraphosphate; Guanosine 3'-diphosphate 5'-triphosphate; 2-(Formamido)-N1-(5'-phosphoribosyl)acetamidine; 1-(5'-Phosphoribosyl)-5-amino-4-imidazolecarboxamide; 1-(5'-Phosphoribosyl)-5-formamido-4-imidazolecarboxamide; 1-(5-Phospho-D-ribosyl)-5-amino-4-imidazolecarboxylate; 1-(5'-Phosphoribosyl)-5-amino-4-(N-succinocarboxamide)-imidazole; 5-Aminoimidazole; Deoxyinosine; Urate-3-ribonucleoside; 5-Ureido-4-imidazole carboxylate; 5-Amino-4-imidazole carboxylate; Acetyl adenylate; Guanosine 3'-phosphate; 2',3'-Cyclic GMP; Imidazolone; 2'-Deoxyinosine 5'-phosphate; P1,P3-Bis(5'-adenosyl) triphosphate; 5'-Benzoylphosphoadenosine; 5'-Butyrylphosphoinosine; 5-Hydroxyisourate; 5-Hydroxy-2-oxo-4-ureido-2,5-dihydro-1H-imidazole-5-carboxylate; 5-Carboxyamino-1-(5-phospho-D-ribosyl)imidazole; N6-Succino-2-amino-2'-deoxyadenylate; dZMP; dZDP; dZTP; 8-Hydroxyadenine; 2,8-Dihydroxyadenine

## Modules complete in this genome
- De novo purine biosynthesis, PRPP + glutamine => IMP (M00048)
- Adenine ribonucleotide biosynthesis, IMP => ADP,ATP (M00049)
- Guanine ribonucleotide biosynthesis, IMP => GDP,GTP (M00050)
- Deoxyribonucleotide biosynthesis, ADP/GDP/CDP/UDP => dATP/dGTP/dCTP/dUTP (M00053)
- PRPP biosynthesis, ribose-5P => PRPP (M00005)

## Related pathways
- Pentose phosphate pathway; Arginine biosynthesis; Alanine, aspartate and glutamate metabolism; Glycine, serine and threonine metabolism; Histidine metabolism; Glyoxylate and dicarboxylate metabolism; Thiamine metabolism; Riboflavin metabolism; Folate biosynthesis
